A. rectalis H1 (complicatedZ/CGP): D-Glutamine and D-glutamate metabolism
Organism: an organism or community that the file does not name
3 reactions and 3 genes.
The model file names no subsystems; reactions are grouped by the subsystem or pathway that their identifiers have in BiGG, VMH, KEGG or MetaCyc, so a group may be only a fragment of its pathway.

- ATP + L-Alanine + UDP-MurNAc -> ADP + Phosphate + H+ + UDP-N-acetylmuramoyl-L-alanine in the cytosol. UDP-N-acetylmuramate:L-alanine ligase (ADP-forming) (EC 6.3.2.8), encoded by GPLKCEIE_00703.
- ATP + D-Glutamate + UDP-N-acetylmuramoyl-L-alanine -> ADP + Phosphate + H+ + UDP-N-acetylmuramoyl-L-alanyl-D-glutamate in the cytosol. UDP-N-acetylmuramoyl-L-alanine:D-glutamate ligase(ADP-forming) (EC 6.3.2.9), encoded by GPLKCEIE_02461.
- L-Glutamate <-> D-Glutamate in the cytosol. glutamate racemase (EC 5.1.1.3), encoded by GPLKCEIE_00950.

Genes: GPLKCEIE_00703, GPLKCEIE_02461, GPLKCEIE_00950